# Fluorobenzoate degradation - Legionella pneumophila Paris (serogroup 1)
KEGG pathway lpp00364
Organism: Legionella pneumophila Paris (serogroup 1) (Prokaryotes > Bacteria > other Gammaproteobacteria > Legionella)
Derived from the reference map by orthology, which does not show that the pathway is active here.
Class: Metabolism > Xenobiotics biodegradation and metabolism

Reactions:
* 5-Fluoromuconolactone => 2-Maleylacetate. 5-Fluoromuconolactone + H2O <=> 2-Maleylacetate + Hydrofluoric acid (R08120, EC 3.1.1.45). Catalysed by carboxymethylenebutenolidase: lpp1605.
* 4-Fluoromuconolactone => 2-Maleylacetate. 4-Fluoromuconolactone + H2O <=> 2-Maleylacetate + Hydrofluoric acid (R08121, EC 3.1.1.45). Catalysed by carboxymethylenebutenolidase: lpp1605.
